Reactions with no subsystem in Komagataella phaffii GS115 (part 27 of 122)
Subsystem of modelPP_BGL (edkerk/pcSecYeastSpecies), a genome-scale metabolic model of Komagataella phaffii GS115. It holds 18080 reactions and 849 genes.

- 12 GDP-D-mannose + PAS_chr1-4_0619_M8_GNG_G2 → 12 GDP + PAS_chr1-4_0619_M8_GNG_G3 in the Golgi. PAS chr1-4 0619 M8 GLNG Golgi N linked glycosylation III sec MPoLII complex, no gene assigned.
- 0.4 GDP-D-mannose + PAS_chr1-4_0619_M8_GNG_G3 → 0.4 GDP + PAS_chr1-4_0619_M8_GNG_G4 in the Golgi. PAS chr1-4 0619 M8 GLNG Golgi N linked glycosylation II sec Mnn2pA complex, no gene assigned.
- PAS_chr1-4_0619_M8_GNG_G4 → PAS_chr1-4_0619_M8_GNG_G4_mature in the Golgi. PAS_chr1-4_0619_M8_GNG_G4 Mature, no gene assigned.
- 0.4 GDP-D-mannose + PAS_chr1-4_0619_M8_GNG_G3 → 0.4 GDP + PAS_chr1-4_0619_M8_GNG_G4 in the Golgi. PAS chr1-4 0619 M8 GLNG Golgi N linked glycosylation II sec Mnn2pB complex, no gene assigned.
- 0.4 GDP-D-mannose + PAS_chr1-4_0619_M8_GNG_G3 → 0.4 GDP + PAS_chr1-4_0619_M8_GNG_G4 in the Golgi. PAS chr1-4 0619 M8 GLNG Golgi N linked glycosylation II sec Mnn2pC complex, no gene assigned.
- PAS_chr1-4_0632_peptide → PAS_chr1-4_0632_folding in the mitochondrion. PAS_chr1-4_0632 folding into m, no gene assigned.
- PAS_chr1-4_0632_folding → PAS_chr1-4_0632_misfolding in the mitochondrion. PAS_chr1-4_0632 Misfolding, no gene assigned.
- PAS_chr1-4_0632_misfolding → PAS_chr1-4_0632_subunit in the mitochondrion. PAS_chr1-4_0632 Misfolding, no gene assigned.
- PAS_chr1-4_0645_peptide → PAS_chr1-4_0645_folding in the nucleus. PAS_chr1-4_0645 folding into n, no gene assigned.
- PAS_chr1-4_0645_folding → PAS_chr1-4_0645_misfolding in the nucleus. PAS_chr1-4_0645 Misfolding, no gene assigned.
- PAS_chr1-4_0645_misfolding → PAS_chr1-4_0645_subunit in the nucleus. PAS_chr1-4_0645 Misfolding, no gene assigned.
- PAS_chr1-4_0663_peptide → PAS_chr1-4_0663_folding in the peroxisome. PAS_chr1-4_0663 folding into p, no gene assigned.
- PAS_chr1-4_0663_folding → PAS_chr1-4_0663_misfolding in the peroxisome. PAS_chr1-4_0663 Misfolding, no gene assigned.
- PAS_chr1-4_0663_misfolding → PAS_chr1-4_0663_subunit in the peroxisome. PAS_chr1-4_0663 Misfolding, no gene assigned.
- 7 ATP + 7 H2O + PAS_chr1-4_0673 → 7 ADP + 7 Phosphate + 7 H+ + PAS_chr1-4_0673_misf in the endoplasmic reticulum. PAS chr1-4 0673 ERAD misfold sec Kar2p complex, no gene assigned.
- PAS_chr1-4_0673_misf → PAS_chr1-4_0673_misf_G1 in the endoplasmic reticulum. PAS_chr1-4_0673_ERAD2B, no gene assigned.
- PAS_chr1-4_0673_misf_G1 → PAS_chr1-4_0673_misf_G2 in the endoplasmic reticulum. PAS_chr1-4_0673_ER no real function3, no gene assigned.
- PAS_chr1-4_0673_misf_G2 → PAS_chr1-4_0673_misf_G3 in the endoplasmic reticulum. PAS_chr1-4_0673_ER no real function4, no gene assigned.
- PAS_chr1-4_0673_misf_G3 → PAS_chr1-4_0673_misf_G4 in the endoplasmic reticulum. PAS chr1-4 0673 GPImisfoldII, no gene assigned.
- PAS_chr1-4_0673_misf_G4 → PAS_chr1-4_0673_misf_G5 in the endoplasmic reticulum. PAS chr1-4 0673 sec Ubc6p Ubc7p Hrd1p Hrd3p Der1p complex, no gene assigned.
- PAS_chr1-4_0673_misf_G4 → PAS_chr1-4_0673_misf_G5 in the endoplasmic reticulum. PAS_chr1-4_0673_ERADM2_sec_Ubc6p_Ubc7p_Doa10p_complex, no gene assigned.
- PAS_chr1-4_0673_misf → PAS_chr1-4_0673_misf2 in the endoplasmic reticulum. PAS_chr1-4_0673_cycle_accumulation, no gene assigned.
- 70 ATP + 70 H2O + PAS_chr1-4_0673_misf2 → 70 ADP + 70 Phosphate + 70 H+ + PAS_chr1-4_0673_misfolding_acc in the endoplasmic reticulum. PAS chr1-4 0673 cycle accumulation sec acc kar2p complex, no gene assigned.
- PAS_chr1-4_0673_misf_G6 → PAS_chr1-4_0673_misfolding in the cytoplasm. PAS chr1-4 0673 ERAD sec Dsk2p Rad23p Uba1p complex, no gene assigned.
- PAS_chr1-4_0673_misfolding → PAS_chr1-4_0673_subunit in the cytoplasm. PAS_chr1-4_0673_degradation_misfolding_c, no gene assigned.
- 315 H2O + 315 ATP + PAS_chr1-4_0673_subunit → 315 H+ + 315 Phosphate + 5 L-Glutamine + 8 L-Glutamate + 315 ADP + 4 L-Methionine + 21 L-Serine + 14 L-Alanine + 6 L-Aspartate + 12 Glycine + 8 L-Asparagine + 6 L-Arginine + 7 L-Tryptophan + 19 L-Phenylalanine + 12 L-Lysine + 14 L-Tyrosine + 10 L-Threonine + 4 L-Cysteine + 32 L-Leucine + 7 L-Histidine + 20 L-Valine + 8 L-Proline + 27 L-Isoleucine in the cytoplasm. r_PAS_chr1-4_0673_subunit_degradation, no gene assigned.
- H2O + GTP + PAS_chr1-4_0673 → Phosphate + H+ + GDP + PAS_chr1-4_0673_COP_coated in the endoplasmic reticulum. PAS_chr1-4_0673_COPII_TransM_ERGL1B_sec_Sec12p_Sar1p_Sec23p_Sec24p_Bet1p_Bos1p_complex Pre budding complex forming for soluble proteins, no gene assigned.
- H2O + GTP + PAS_chr1-4_0673 → Phosphate + H+ + GDP + PAS_chr1-4_0673_COP_coated in the endoplasmic reticulum. PAS_chr1-4_0673_COPII_TransM_ERGL1B_sec_Sec12p_Sar1p_Shl23p_Lst1p_Bet1p_Bos1p_complex Pre budding complex forming for soluble proteins, no gene assigned.
- PAS_chr1-4_0673 → PAS_chr1-4_0673_mature in the Golgi. PAS_chr1-4_0673 Mature, no gene assigned.
- PAS_chr1-4_0675_peptide → PAS_chr1-4_0675_folding in the mitochondrion. PAS_chr1-4_0675 folding into m, no gene assigned.
- PAS_chr1-4_0675_folding → PAS_chr1-4_0675_misfolding in the mitochondrion. PAS_chr1-4_0675 Misfolding, no gene assigned.
- PAS_chr1-4_0675_misfolding → PAS_chr1-4_0675_subunit in the mitochondrion. PAS_chr1-4_0675 Misfolding, no gene assigned.
- PAS_chr1-4_0685_misfolding → PAS_chr1-4_0685_subunit in the cytoplasm. PAS_chr1-4_0685_degradation_misfolding_c, no gene assigned.
- 937 H2O + 937 ATP + PAS_chr1-4_0685_subunit → 937 H+ + 937 Phosphate + 10 L-Glutamine + 26 L-Glutamate + 937 ADP + 21 L-Methionine + 54 L-Serine + 53 L-Alanine + 32 L-Aspartate + 51 Glycine + 26 L-Asparagine + 29 L-Arginine + 19 L-Tryptophan + 54 L-Phenylalanine + 34 L-Lysine + 36 L-Tyrosine + 41 L-Threonine + 5 L-Cysteine + 76 L-Leucine + 11 L-Histidine + 61 L-Valine + 23 L-Proline + 60 L-Isoleucine in the cytoplasm. r_PAS_chr1-4_0685_subunit_degradation, no gene assigned.
- GDP-D-mannose + PAS_chr1-4_0685_M8 → GDP + PAS_chr1-4_0685_M8_GNG_G1 in the Golgi. PAS chr1-4 0685 M8 GLNG Golgi N linked glycosylation I sec Och1p complex, no gene assigned.
- 1.8 GDP-D-mannose + PAS_chr1-4_0685_M8_GNG_G1 → 1.8 GDP + PAS_chr1-4_0685_M8_GNG_G2 in the Golgi. PAS chr1-4 0685 M8 GLNG Golgi N linked glycosylation II sec MPOLI complex, no gene assigned.
- 6 GDP-D-mannose + PAS_chr1-4_0685_M8_GNG_G2 → 6 GDP + PAS_chr1-4_0685_M8_GNG_G3 in the Golgi. PAS chr1-4 0685 M8 GLNG Golgi N linked glycosylation III sec MPoLII complex, no gene assigned.
- 0.2 GDP-D-mannose + PAS_chr1-4_0685_M8_GNG_G3 → 0.2 GDP + PAS_chr1-4_0685_M8_GNG_G4 in the Golgi. PAS chr1-4 0685 M8 GLNG Golgi N linked glycosylation II sec Mnn2pA complex, no gene assigned.
- PAS_chr1-4_0685_M8_GNG_G4 → PAS_chr1-4_0685_M8_GNG_G4_mature in the Golgi. PAS_chr1-4_0685_M8_GNG_G4 Mature, no gene assigned.
- 0.2 GDP-D-mannose + PAS_chr1-4_0685_M8_GNG_G3 → 0.2 GDP + PAS_chr1-4_0685_M8_GNG_G4 in the Golgi. PAS chr1-4 0685 M8 GLNG Golgi N linked glycosylation II sec Mnn2pB complex, no gene assigned.
- 0.2 GDP-D-mannose + PAS_chr1-4_0685_M8_GNG_G3 → 0.2 GDP + PAS_chr1-4_0685_M8_GNG_G4 in the Golgi. PAS chr1-4 0685 M8 GLNG Golgi N linked glycosylation II sec Mnn2pC complex, no gene assigned.
- PAS_chr1-4_0696_misfolding → PAS_chr1-4_0696_subunit in the cytoplasm. PAS_chr1-4_0696_degradation_misfolding_c, no gene assigned.
- 744 H2O + 744 ATP + PAS_chr1-4_0696_subunit → 744 H+ + 744 Phosphate + 14 L-Glutamine + 59 L-Glutamate + 744 ADP + 12 L-Methionine + 37 L-Serine + 26 L-Alanine + 37 L-Aspartate + 31 Glycine + 28 L-Asparagine + 28 L-Arginine + 7 L-Tryptophan + 30 L-Phenylalanine + 56 L-Lysine + 20 L-Tyrosine + 27 L-Threonine + 9 L-Cysteine + 53 L-Leucine + 15 L-Histidine + 37 L-Valine + 25 L-Proline + 23 L-Isoleucine in the cytoplasm. r_PAS_chr1-4_0696_subunit_degradation, no gene assigned.
- GDP-D-mannose + PAS_chr1-4_0696_M8 → GDP + PAS_chr1-4_0696_M8_GNG_G1 in the Golgi. PAS chr1-4 0696 M8 GLNG Golgi N linked glycosylation I sec Och1p complex, no gene assigned.
- 1.8 GDP-D-mannose + PAS_chr1-4_0696_M8_GNG_G1 → 1.8 GDP + PAS_chr1-4_0696_M8_GNG_G2 in the Golgi. PAS chr1-4 0696 M8 GLNG Golgi N linked glycosylation II sec MPOLI complex, no gene assigned.
- 6 GDP-D-mannose + PAS_chr1-4_0696_M8_GNG_G2 → 6 GDP + PAS_chr1-4_0696_M8_GNG_G3 in the Golgi. PAS chr1-4 0696 M8 GLNG Golgi N linked glycosylation III sec MPoLII complex, no gene assigned.
- 0.2 GDP-D-mannose + PAS_chr1-4_0696_M8_GNG_G3 → 0.2 GDP + PAS_chr1-4_0696_M8_GNG_G4 in the Golgi. PAS chr1-4 0696 M8 GLNG Golgi N linked glycosylation II sec Mnn2pA complex, no gene assigned.
- PAS_chr1-4_0696_M8_GNG_G4 → PAS_chr1-4_0696_M8_GNG_G4_mature in the Golgi. PAS_chr1-4_0696_M8_GNG_G4 Mature, no gene assigned.
- 0.2 GDP-D-mannose + PAS_chr1-4_0696_M8_GNG_G3 → 0.2 GDP + PAS_chr1-4_0696_M8_GNG_G4 in the Golgi. PAS chr1-4 0696 M8 GLNG Golgi N linked glycosylation II sec Mnn2pB complex, no gene assigned.
- 0.2 GDP-D-mannose + PAS_chr1-4_0696_M8_GNG_G3 → 0.2 GDP + PAS_chr1-4_0696_M8_GNG_G4 in the Golgi. PAS chr1-4 0696 M8 GLNG Golgi N linked glycosylation II sec Mnn2pC complex, no gene assigned.
- PAS_chr1-4_0703_peptide → PAS_chr1-4_0703_folding in the nucleus. PAS_chr1-4_0703 folding into n, no gene assigned.
- PAS_chr1-4_0703_folding → PAS_chr1-4_0703_misfolding in the nucleus. PAS_chr1-4_0703 Misfolding, no gene assigned.
- PAS_chr1-4_0703_misfolding → PAS_chr1-4_0703_subunit in the nucleus. PAS_chr1-4_0703 Misfolding, no gene assigned.
- PAS_chr2-1_0049_misfolding → PAS_chr2-1_0049_subunit in the cytoplasm. PAS_chr2-1_0049_degradation_misfolding_c, no gene assigned.
- 760 H2O + 760 ATP + PAS_chr2-1_0049_subunit → 760 H+ + 760 Phosphate + 13 L-Glutamine + 24 L-Glutamate + 760 ADP + 13 L-Methionine + 55 L-Serine + 40 L-Alanine + 19 L-Aspartate + 38 Glycine + 22 L-Asparagine + 16 L-Arginine + 13 L-Tryptophan + 43 L-Phenylalanine + 30 L-Lysine + 31 L-Tyrosine + 31 L-Threonine + 14 L-Cysteine + 60 L-Leucine + 7 L-Histidine + 39 L-Valine + 26 L-Proline + 52 L-Isoleucine in the cytoplasm. r_PAS_chr2-1_0049_subunit_degradation, no gene assigned.
- GDP-D-mannose + PAS_chr2-1_0049_M8 → GDP + PAS_chr2-1_0049_M8_GNG_G1 in the Golgi. PAS chr2-1 0049 M8 GLNG Golgi N linked glycosylation I sec Och1p complex, no gene assigned.
- 1.8 GDP-D-mannose + PAS_chr2-1_0049_M8_GNG_G1 → 1.8 GDP + PAS_chr2-1_0049_M8_GNG_G2 in the Golgi. PAS chr2-1 0049 M8 GLNG Golgi N linked glycosylation II sec MPOLI complex, no gene assigned.
- 6 GDP-D-mannose + PAS_chr2-1_0049_M8_GNG_G2 → 6 GDP + PAS_chr2-1_0049_M8_GNG_G3 in the Golgi. PAS chr2-1 0049 M8 GLNG Golgi N linked glycosylation III sec MPoLII complex, no gene assigned.
- 0.2 GDP-D-mannose + PAS_chr2-1_0049_M8_GNG_G3 → 0.2 GDP + PAS_chr2-1_0049_M8_GNG_G4 in the Golgi. PAS chr2-1 0049 M8 GLNG Golgi N linked glycosylation II sec Mnn2pA complex, no gene assigned.
- PAS_chr2-1_0049_M8_GNG_G4 → PAS_chr2-1_0049_M8_GNG_G4_mature in the Golgi. PAS_chr2-1_0049_M8_GNG_G4 Mature, no gene assigned.
- 0.2 GDP-D-mannose + PAS_chr2-1_0049_M8_GNG_G3 → 0.2 GDP + PAS_chr2-1_0049_M8_GNG_G4 in the Golgi. PAS chr2-1 0049 M8 GLNG Golgi N linked glycosylation II sec Mnn2pB complex, no gene assigned.
- 0.2 GDP-D-mannose + PAS_chr2-1_0049_M8_GNG_G3 → 0.2 GDP + PAS_chr2-1_0049_M8_GNG_G4 in the Golgi. PAS chr2-1 0049 M8 GLNG Golgi N linked glycosylation II sec Mnn2pC complex, no gene assigned.
- PAS_chr2-1_0055_misfolding → PAS_chr2-1_0055_subunit in the cytoplasm. PAS_chr2-1_0055_degradation_misfolding_c, no gene assigned.
- 893 H2O + 893 ATP + PAS_chr2-1_0055_subunit → 893 H+ + 893 Phosphate + 17 L-Glutamine + 30 L-Glutamate + 893 ADP + 23 L-Methionine + 62 L-Serine + 66 L-Alanine + 20 L-Aspartate + 54 Glycine + 22 L-Asparagine + 20 L-Arginine + 15 L-Tryptophan + 43 L-Phenylalanine + 22 L-Lysine + 24 L-Tyrosine + 53 L-Threonine + 10 L-Cysteine + 74 L-Leucine + 12 L-Histidine + 50 L-Valine + 22 L-Proline + 49 L-Isoleucine in the cytoplasm. r_PAS_chr2-1_0055_subunit_degradation, no gene assigned.
- 2 GDP-D-mannose + PAS_chr2-1_0055_OG_M1 → 2 GDP + PAS_chr2-1_0055_OG_M1_GOG_G1 in the Golgi. PAS chr2-1 0055 OG M1 GLOG Golgi O linked manosylation I sec KTR complex, no gene assigned.
- PAS_chr2-1_0055_OG_M1_GOG_G1 → PAS_chr2-1_0055_OG_M1_GOG_G1_mature in the Golgi. PAS_chr2-1_0055_OG_M1_GOG_G1 Mature, no gene assigned.
- PAS_chr2-1_0057_misfolding → PAS_chr2-1_0057_subunit in the cytoplasm. PAS_chr2-1_0057_degradation_misfolding_c, no gene assigned.
- 1956 H2O + 1956 ATP + PAS_chr2-1_0057_subunit → 1956 H+ + 1956 Phosphate + 50 L-Glutamine + 98 L-Glutamate + 1956 ADP + 40 L-Methionine + 120 L-Serine + 87 L-Alanine + 92 L-Aspartate + 84 Glycine + 80 L-Asparagine + 82 L-Arginine + 19 L-Tryptophan + 72 L-Phenylalanine + 98 L-Lysine + 59 L-Tyrosine + 83 L-Threonine + 23 L-Cysteine + 141 L-Leucine + 25 L-Histidine + 85 L-Valine + 57 L-Proline + 111 L-Isoleucine in the cytoplasm. r_PAS_chr2-1_0057_subunit_degradation, no gene assigned.
- 2 GDP-D-mannose + PAS_chr2-1_0057_M8 → 2 GDP + PAS_chr2-1_0057_M8_GNG_G1 in the Golgi. PAS chr2-1 0057 M8 GLNG Golgi N linked glycosylation I sec Och1p complex, no gene assigned.
- 3.6 GDP-D-mannose + PAS_chr2-1_0057_M8_GNG_G1 → 3.6 GDP + PAS_chr2-1_0057_M8_GNG_G2 in the Golgi. PAS chr2-1 0057 M8 GLNG Golgi N linked glycosylation II sec MPOLI complex, no gene assigned.
- 12 GDP-D-mannose + PAS_chr2-1_0057_M8_GNG_G2 → 12 GDP + PAS_chr2-1_0057_M8_GNG_G3 in the Golgi. PAS chr2-1 0057 M8 GLNG Golgi N linked glycosylation III sec MPoLII complex, no gene assigned.
- 0.4 GDP-D-mannose + PAS_chr2-1_0057_M8_GNG_G3 → 0.4 GDP + PAS_chr2-1_0057_M8_GNG_G4 in the Golgi. PAS chr2-1 0057 M8 GLNG Golgi N linked glycosylation II sec Mnn2pA complex, no gene assigned.
- PAS_chr2-1_0057_M8_GNG_G4 → PAS_chr2-1_0057_M8_GNG_G4_mature in the Golgi. PAS_chr2-1_0057_M8_GNG_G4 Mature, no gene assigned.
- 0.4 GDP-D-mannose + PAS_chr2-1_0057_M8_GNG_G3 → 0.4 GDP + PAS_chr2-1_0057_M8_GNG_G4 in the Golgi. PAS chr2-1 0057 M8 GLNG Golgi N linked glycosylation II sec Mnn2pB complex, no gene assigned.
- 0.4 GDP-D-mannose + PAS_chr2-1_0057_M8_GNG_G3 → 0.4 GDP + PAS_chr2-1_0057_M8_GNG_G4 in the Golgi. PAS chr2-1 0057 M8 GLNG Golgi N linked glycosylation II sec Mnn2pC complex, no gene assigned.
- PAS_chr2-1_0065_misfolding → PAS_chr2-1_0065_subunit in the cytoplasm. PAS_chr2-1_0065_degradation_misfolding_c, no gene assigned.
- 1517 H2O + 1517 ATP + PAS_chr2-1_0065_subunit → 1517 H+ + 1517 Phosphate + 38 L-Glutamine + 53 L-Glutamate + 1517 ADP + 27 L-Methionine + 108 L-Serine + 69 L-Alanine + 78 L-Aspartate + 62 Glycine + 57 L-Asparagine + 66 L-Arginine + 20 L-Tryptophan + 55 L-Phenylalanine + 57 L-Lysine + 47 L-Tyrosine + 71 L-Threonine + 21 L-Cysteine + 99 L-Leucine + 27 L-Histidine + 79 L-Valine + 55 L-Proline + 79 L-Isoleucine in the cytoplasm. r_PAS_chr2-1_0065_subunit_degradation, no gene assigned.
- GDP-D-mannose + PAS_chr2-1_0065_M8 → GDP + PAS_chr2-1_0065_M8_GNG_G1 in the Golgi. PAS chr2-1 0065 M8 GLNG Golgi N linked glycosylation I sec Och1p complex, no gene assigned.
- 1.8 GDP-D-mannose + PAS_chr2-1_0065_M8_GNG_G1 → 1.8 GDP + PAS_chr2-1_0065_M8_GNG_G2 in the Golgi. PAS chr2-1 0065 M8 GLNG Golgi N linked glycosylation II sec MPOLI complex, no gene assigned.
- 6 GDP-D-mannose + PAS_chr2-1_0065_M8_GNG_G2 → 6 GDP + PAS_chr2-1_0065_M8_GNG_G3 in the Golgi. PAS chr2-1 0065 M8 GLNG Golgi N linked glycosylation III sec MPoLII complex, no gene assigned.
- 0.2 GDP-D-mannose + PAS_chr2-1_0065_M8_GNG_G3 → 0.2 GDP + PAS_chr2-1_0065_M8_GNG_G4 in the Golgi. PAS chr2-1 0065 M8 GLNG Golgi N linked glycosylation II sec Mnn2pA complex, no gene assigned.
- PAS_chr2-1_0065_M8_GNG_G4 → PAS_chr2-1_0065_M8_GNG_G4_mature in the Golgi. PAS_chr2-1_0065_M8_GNG_G4 Mature, no gene assigned.
- 0.2 GDP-D-mannose + PAS_chr2-1_0065_M8_GNG_G3 → 0.2 GDP + PAS_chr2-1_0065_M8_GNG_G4 in the Golgi. PAS chr2-1 0065 M8 GLNG Golgi N linked glycosylation II sec Mnn2pB complex, no gene assigned.
- 0.2 GDP-D-mannose + PAS_chr2-1_0065_M8_GNG_G3 → 0.2 GDP + PAS_chr2-1_0065_M8_GNG_G4 in the Golgi. PAS chr2-1 0065 M8 GLNG Golgi N linked glycosylation II sec Mnn2pC complex, no gene assigned.
- 12 ATP + 12 H2O + PAS_chr2-1_0072 → 12 ADP + 12 Phosphate + 12 H+ + PAS_chr2-1_0072_misf in the endoplasmic reticulum. PAS chr2-1 0072 ERAD misfold sec Kar2p complex, no gene assigned.
- PAS_chr2-1_0072_misf → PAS_chr2-1_0072_misf_G1 in the endoplasmic reticulum. PAS_chr2-1_0072_ERAD2B, no gene assigned.
- PAS_chr2-1_0072_misf_G1 → PAS_chr2-1_0072_misf_G2 in the endoplasmic reticulum. PAS_chr2-1_0072_ER no real function3, no gene assigned.
- PAS_chr2-1_0072_misf_G2 → PAS_chr2-1_0072_misf_G3 in the endoplasmic reticulum. PAS_chr2-1_0072_ER no real function4, no gene assigned.
- PAS_chr2-1_0072_misf_G3 → PAS_chr2-1_0072_misf_G4 in the endoplasmic reticulum. PAS chr2-1 0072 GPImisfoldII, no gene assigned.
- PAS_chr2-1_0072_misf_G4 → PAS_chr2-1_0072_misf_G5 in the endoplasmic reticulum. PAS chr2-1 0072 sec Ubc6p Ubc7p Hrd1p Hrd3p Der1p complex, no gene assigned.
- PAS_chr2-1_0072_misf_G4 → PAS_chr2-1_0072_misf_G5 in the endoplasmic reticulum. PAS_chr2-1_0072_ERADM2_sec_Ubc6p_Ubc7p_Doa10p_complex, no gene assigned.
- PAS_chr2-1_0072_misf → PAS_chr2-1_0072_misf2 in the endoplasmic reticulum. PAS_chr2-1_0072_cycle_accumulation, no gene assigned.
- 120 ATP + 120 H2O + PAS_chr2-1_0072_misf2 → 120 ADP + 120 Phosphate + 120 H+ + PAS_chr2-1_0072_misfolding_acc in the endoplasmic reticulum. PAS chr2-1 0072 cycle accumulation sec acc kar2p complex, no gene assigned.
- PAS_chr2-1_0072_misf_G6 → PAS_chr2-1_0072_misfolding in the cytoplasm. PAS chr2-1 0072 ERAD sec Dsk2p Rad23p Uba1p complex, no gene assigned.
- PAS_chr2-1_0072_misfolding → PAS_chr2-1_0072_subunit in the cytoplasm. PAS_chr2-1_0072_degradation_misfolding_c, no gene assigned.
- 643 H2O + 643 ATP + PAS_chr2-1_0072_subunit → 643 H+ + 643 Phosphate + 18 L-Glutamine + 18 L-Glutamate + 643 ADP + 12 L-Methionine + 25 L-Serine + 48 L-Alanine + 28 L-Aspartate + 36 Glycine + 23 L-Asparagine + 20 L-Arginine + 15 L-Tryptophan + 23 L-Phenylalanine + 38 L-Lysine + 20 L-Tyrosine + 27 L-Threonine + 2 L-Cysteine + 43 L-Leucine + 23 L-Histidine + 31 L-Valine + 17 L-Proline + 29 L-Isoleucine in the cytoplasm. r_PAS_chr2-1_0072_subunit_degradation, no gene assigned.
- H2O + GTP + PAS_chr2-1_0072 → Phosphate + H+ + GDP + PAS_chr2-1_0072_COP_coated in the endoplasmic reticulum. PAS_chr2-1_0072_COPII_TransM_ERGL1B_sec_Sec12p_Sar1p_Sec23p_Sec24p_Bet1p_Bos1p_complex Pre budding complex forming for soluble proteins, no gene assigned.
- H2O + GTP + PAS_chr2-1_0072 → Phosphate + H+ + GDP + PAS_chr2-1_0072_COP_coated in the endoplasmic reticulum. PAS_chr2-1_0072_COPII_TransM_ERGL1B_sec_Sec12p_Sar1p_Shl23p_Lst1p_Bet1p_Bos1p_complex Pre budding complex forming for soluble proteins, no gene assigned.
- PAS_chr2-1_0072 → PAS_chr2-1_0072_mature in the Golgi. PAS_chr2-1_0072 Mature, no gene assigned.
- PAS_chr2-1_0089_peptide → PAS_chr2-1_0089_folding in the mitochondrion. PAS_chr2-1_0089 folding into m, no gene assigned.
- PAS_chr2-1_0089_folding → PAS_chr2-1_0089_misfolding in the mitochondrion. PAS_chr2-1_0089 Misfolding, no gene assigned.
- PAS_chr2-1_0089_misfolding → PAS_chr2-1_0089_subunit in the mitochondrion. PAS_chr2-1_0089 Misfolding, no gene assigned.
- PAS_chr2-1_0090_peptide → PAS_chr2-1_0090_folding in the mitochondrion. PAS_chr2-1_0090 folding into m, no gene assigned.
- PAS_chr2-1_0090_folding → PAS_chr2-1_0090_misfolding in the mitochondrion. PAS_chr2-1_0090 Misfolding, no gene assigned.
- PAS_chr2-1_0090_misfolding → PAS_chr2-1_0090_subunit in the mitochondrion. PAS_chr2-1_0090 Misfolding, no gene assigned.
- PAS_chr2-1_0100_peptide → PAS_chr2-1_0100_folding in the nucleus. PAS_chr2-1_0100 folding into n, no gene assigned.
- PAS_chr2-1_0100_folding → PAS_chr2-1_0100_misfolding in the nucleus. PAS_chr2-1_0100 Misfolding, no gene assigned.
- PAS_chr2-1_0100_misfolding → PAS_chr2-1_0100_subunit in the nucleus. PAS_chr2-1_0100 Misfolding, no gene assigned.
- 11.7 ATP + 11.7 H2O + PAS_chr2-1_0103 → 11.7 ADP + 11.7 Phosphate + 11.7 H+ + PAS_chr2-1_0103_Kar2ATPcplx in the endoplasmic reticulum. PAS_chr2-1_0103_DSB_PDI_BIP_NEFS_complex Formation of folding complex with Kar2ATP and disulfide bond formation, no gene assigned.
- PAS_chr2-1_0103_misfolding → PAS_chr2-1_0103_subunit in the cytoplasm. PAS_chr2-1_0103_degradation_misfolding_c, no gene assigned.
- 579 H2O + 579 ATP + PAS_chr2-1_0103_subunit → 579 H+ + 579 Phosphate + 16 L-Glutamine + 33 L-Glutamate + 579 ADP + 5 L-Methionine + 32 L-Serine + 27 L-Alanine + 34 L-Aspartate + 32 Glycine + 25 L-Asparagine + 20 L-Arginine + 5 L-Tryptophan + 23 L-Phenylalanine + 13 L-Lysine + 28 L-Tyrosine + 28 L-Threonine + 8 L-Cysteine + 50 L-Leucine + 7 L-Histidine + 25 L-Valine + 20 L-Proline + 16 L-Isoleucine in the cytoplasm. r_PAS_chr2-1_0103_subunit_degradation, no gene assigned.
- GDP-D-mannose + PAS_chr2-1_0103_DSB_M8 → GDP + PAS_chr2-1_0103_DSB_M8_GNG_G1 in the Golgi. PAS chr2-1 0103 DSB M8 GLNG Golgi N linked glycosylation I sec Och1p complex, no gene assigned.
- 1.8 GDP-D-mannose + PAS_chr2-1_0103_DSB_M8_GNG_G1 → 1.8 GDP + PAS_chr2-1_0103_DSB_M8_GNG_G2 in the Golgi. PAS chr2-1 0103 DSB M8 GLNG Golgi N linked glycosylation II sec MPOLI complex, no gene assigned.
- 6 GDP-D-mannose + PAS_chr2-1_0103_DSB_M8_GNG_G2 → 6 GDP + PAS_chr2-1_0103_DSB_M8_GNG_G3 in the Golgi. PAS chr2-1 0103 DSB M8 GLNG Golgi N linked glycosylation III sec MPoLII complex, no gene assigned.
- 0.2 GDP-D-mannose + PAS_chr2-1_0103_DSB_M8_GNG_G3 → 0.2 GDP + PAS_chr2-1_0103_DSB_M8_GNG_G4 in the Golgi. PAS chr2-1 0103 DSB M8 GLNG Golgi N linked glycosylation II sec Mnn2pA complex, no gene assigned.
- PAS_chr2-1_0103_DSB_M8_GNG_G4 → PAS_chr2-1_0103_DSB_M8_GNG_G4_mature in the Golgi. PAS_chr2-1_0103_DSB_M8_GNG_G4 Mature, no gene assigned.
- 0.2 GDP-D-mannose + PAS_chr2-1_0103_DSB_M8_GNG_G3 → 0.2 GDP + PAS_chr2-1_0103_DSB_M8_GNG_G4 in the Golgi. PAS chr2-1 0103 DSB M8 GLNG Golgi N linked glycosylation II sec Mnn2pB complex, no gene assigned.
- 0.2 GDP-D-mannose + PAS_chr2-1_0103_DSB_M8_GNG_G3 → 0.2 GDP + PAS_chr2-1_0103_DSB_M8_GNG_G4 in the Golgi. PAS chr2-1 0103 DSB M8 GLNG Golgi N linked glycosylation II sec Mnn2pC complex, no gene assigned.
- PAS_chr2-1_0111_peptide → PAS_chr2-1_0111_folding in the mitochondrion. PAS_chr2-1_0111 folding into m, no gene assigned.
- PAS_chr2-1_0111_folding → PAS_chr2-1_0111_misfolding in the mitochondrion. PAS_chr2-1_0111 Misfolding, no gene assigned.
- PAS_chr2-1_0111_misfolding → PAS_chr2-1_0111_subunit in the mitochondrion. PAS_chr2-1_0111 Misfolding, no gene assigned.
- PAS_chr2-1_0120_peptide → PAS_chr2-1_0120_folding in the mitochondrion. PAS_chr2-1_0120 folding into m, no gene assigned.
- PAS_chr2-1_0120_folding → PAS_chr2-1_0120_misfolding in the mitochondrion. PAS_chr2-1_0120 Misfolding, no gene assigned.
- PAS_chr2-1_0120_misfolding → PAS_chr2-1_0120_subunit in the mitochondrion. PAS_chr2-1_0120 Misfolding, no gene assigned.
- PAS_chr2-1_0123_peptide → PAS_chr2-1_0123_folding in the mitochondrion. PAS_chr2-1_0123 folding into m, no gene assigned.
- PAS_chr2-1_0123_folding → PAS_chr2-1_0123_misfolding in the mitochondrion. PAS_chr2-1_0123 Misfolding, no gene assigned.
- PAS_chr2-1_0123_misfolding → PAS_chr2-1_0123_subunit in the mitochondrion. PAS_chr2-1_0123 Misfolding, no gene assigned.
- PAS_chr2-1_0125_peptide → PAS_chr2-1_0125_folding in the nucleus. PAS_chr2-1_0125 folding into n, no gene assigned.
- PAS_chr2-1_0125_folding → PAS_chr2-1_0125_misfolding in the nucleus. PAS_chr2-1_0125 Misfolding, no gene assigned.
- PAS_chr2-1_0125_misfolding → PAS_chr2-1_0125_subunit in the nucleus. PAS_chr2-1_0125 Misfolding, no gene assigned.
- PAS_chr2-1_0129_misfolding → PAS_chr2-1_0129_subunit in the cytoplasm. PAS_chr2-1_0129_degradation_misfolding_c, no gene assigned.
- 761 H2O + 761 ATP + PAS_chr2-1_0129_subunit → 761 H+ + 761 Phosphate + 11 L-Glutamine + 22 L-Glutamate + 761 ADP + 17 L-Methionine + 43 L-Serine + 55 L-Alanine + 18 L-Aspartate + 46 Glycine + 29 L-Asparagine + 23 L-Arginine + 14 L-Tryptophan + 41 L-Phenylalanine + 24 L-Lysine + 25 L-Tyrosine + 30 L-Threonine + 9 L-Cysteine + 57 L-Leucine + 8 L-Histidine + 39 L-Valine + 25 L-Proline + 51 L-Isoleucine in the cytoplasm. r_PAS_chr2-1_0129_subunit_degradation, no gene assigned.
- 2 GDP-D-mannose + PAS_chr2-1_0129_OG_M1 → 2 GDP + PAS_chr2-1_0129_OG_M1_GOG_G1 in the Golgi. PAS chr2-1 0129 OG M1 GLOG Golgi O linked manosylation I sec KTR complex, no gene assigned.
- PAS_chr2-1_0129_OG_M1_GOG_G1 → PAS_chr2-1_0129_OG_M1_GOG_G1_mature in the Golgi. PAS_chr2-1_0129_OG_M1_GOG_G1 Mature, no gene assigned.
- PAS_chr2-1_0140_misfolding → PAS_chr2-1_0140_subunit in the cytoplasm. PAS_chr2-1_0140_degradation_misfolding_c, no gene assigned.
- 841 H2O + 841 ATP + PAS_chr2-1_0140_subunit → 841 H+ + 841 Phosphate + 19 L-Glutamine + 56 L-Glutamate + 841 ADP + 8 L-Methionine + 33 L-Serine + 51 L-Alanine + 59 L-Aspartate + 55 Glycine + 26 L-Asparagine + 26 L-Arginine + 21 L-Phenylalanine + 53 L-Lysine + 21 L-Tyrosine + 46 L-Threonine + L-Cysteine + 56 L-Leucine + 6 L-Histidine + 49 L-Valine + 22 L-Proline + 40 L-Isoleucine in the cytoplasm. r_PAS_chr2-1_0140_subunit_degradation, no gene assigned.
- 2 GDP-D-mannose + PAS_chr2-1_0140_OG_M1 → 2 GDP + PAS_chr2-1_0140_OG_M1_GOG_G1 in the Golgi. PAS chr2-1 0140 OG M1 GLOG Golgi O linked manosylation I sec KTR complex, no gene assigned.
- PAS_chr2-1_0140_OG_M1_GOG_G1 → PAS_chr2-1_0140_OG_M1_GOG_G1_mature in the Golgi. PAS_chr2-1_0140_OG_M1_GOG_G1 Mature, no gene assigned.
- PAS_chr2-1_0146_peptide → PAS_chr2-1_0146_folding in the peroxisome. PAS_chr2-1_0146 folding into p, no gene assigned.
- PAS_chr2-1_0146_folding → PAS_chr2-1_0146_misfolding in the peroxisome. PAS_chr2-1_0146 Misfolding, no gene assigned.
- PAS_chr2-1_0146_misfolding → PAS_chr2-1_0146_subunit in the peroxisome. PAS_chr2-1_0146 Misfolding, no gene assigned.
- PAS_chr2-1_0163_peptide → PAS_chr2-1_0163_folding in the nucleus. PAS_chr2-1_0163 folding into n, no gene assigned.
- PAS_chr2-1_0163_folding → PAS_chr2-1_0163_misfolding in the nucleus. PAS_chr2-1_0163 Misfolding, no gene assigned.
- PAS_chr2-1_0163_misfolding → PAS_chr2-1_0163_subunit in the nucleus. PAS_chr2-1_0163 Misfolding, no gene assigned.
- PAS_chr2-1_0166_peptide → PAS_chr2-1_0166_folding in the mitochondrion. PAS_chr2-1_0166 folding into m, no gene assigned.
- PAS_chr2-1_0166_folding → PAS_chr2-1_0166_misfolding in the mitochondrion. PAS_chr2-1_0166 Misfolding, no gene assigned.
- PAS_chr2-1_0166_misfolding → PAS_chr2-1_0166_subunit in the mitochondrion. PAS_chr2-1_0166 Misfolding, no gene assigned.
- PAS_chr2-1_0168_peptide → PAS_chr2-1_0168_folding in the mitochondrion. PAS_chr2-1_0168 folding into m, no gene assigned.
- PAS_chr2-1_0168_folding → PAS_chr2-1_0168_misfolding in the mitochondrion. PAS_chr2-1_0168 Misfolding, no gene assigned.
- PAS_chr2-1_0168_misfolding → PAS_chr2-1_0168_subunit in the mitochondrion. PAS_chr2-1_0168 Misfolding, no gene assigned.
- PAS_chr2-1_0197_peptide → PAS_chr2-1_0197_folding in the mitochondrion. PAS_chr2-1_0197 folding into m, no gene assigned.
- PAS_chr2-1_0197_folding → PAS_chr2-1_0197_misfolding in the mitochondrion. PAS_chr2-1_0197 Misfolding, no gene assigned.
- PAS_chr2-1_0197_misfolding → PAS_chr2-1_0197_subunit in the mitochondrion. PAS_chr2-1_0197 Misfolding, no gene assigned.
- 8 ATP + 8 H2O + PAS_chr2-1_0199 → 8 ADP + 8 Phosphate + 8 H+ + PAS_chr2-1_0199_misf in the endoplasmic reticulum. PAS chr2-1 0199 ERAD misfold sec Kar2p complex, no gene assigned.
- PAS_chr2-1_0199_misf → PAS_chr2-1_0199_misf_G1 in the endoplasmic reticulum. PAS_chr2-1_0199_ERAD2B, no gene assigned.
- PAS_chr2-1_0199_misf_G1 → PAS_chr2-1_0199_misf_G2 in the endoplasmic reticulum. PAS_chr2-1_0199_ER no real function3, no gene assigned.
- PAS_chr2-1_0199_misf_G2 → PAS_chr2-1_0199_misf_G3 in the endoplasmic reticulum. PAS_chr2-1_0199_ER no real function4, no gene assigned.
- PAS_chr2-1_0199_misf_G3 → PAS_chr2-1_0199_misf_G4 in the endoplasmic reticulum. PAS chr2-1 0199 GPImisfoldII, no gene assigned.
- PAS_chr2-1_0199_misf_G4 → PAS_chr2-1_0199_misf_G5 in the endoplasmic reticulum. PAS chr2-1 0199 sec Ubc6p Ubc7p Hrd1p Hrd3p Der1p complex, no gene assigned.
- PAS_chr2-1_0199_misf_G4 → PAS_chr2-1_0199_misf_G5 in the endoplasmic reticulum. PAS_chr2-1_0199_ERADM2_sec_Ubc6p_Ubc7p_Doa10p_complex, no gene assigned.
- PAS_chr2-1_0199_misf → PAS_chr2-1_0199_misf2 in the endoplasmic reticulum. PAS_chr2-1_0199_cycle_accumulation, no gene assigned.
- 80 ATP + 80 H2O + PAS_chr2-1_0199_misf2 → 80 ADP + 80 Phosphate + 80 H+ + PAS_chr2-1_0199_misfolding_acc in the endoplasmic reticulum. PAS chr2-1 0199 cycle accumulation sec acc kar2p complex, no gene assigned.
- PAS_chr2-1_0199_misf_G6 → PAS_chr2-1_0199_misfolding in the cytoplasm. PAS chr2-1 0199 ERAD sec Dsk2p Rad23p Uba1p complex, no gene assigned.
- PAS_chr2-1_0199_misfolding → PAS_chr2-1_0199_subunit in the cytoplasm. PAS_chr2-1_0199_degradation_misfolding_c, no gene assigned.
- 369 H2O + 369 ATP + PAS_chr2-1_0199_subunit → 369 H+ + 369 Phosphate + 9 L-Glutamine + 17 L-Glutamate + 369 ADP + 6 L-Methionine + 17 L-Serine + 11 L-Alanine + 20 L-Aspartate + 19 Glycine + 14 L-Asparagine + 9 L-Arginine + 2 L-Tryptophan + 17 L-Phenylalanine + 20 L-Lysine + 14 L-Tyrosine + 16 L-Threonine + 3 L-Cysteine + 28 L-Leucine + 7 L-Histidine + 18 L-Valine + 13 L-Proline + 25 L-Isoleucine in the cytoplasm. r_PAS_chr2-1_0199_subunit_degradation, no gene assigned.
- H2O + GTP + PAS_chr2-1_0199 → Phosphate + H+ + GDP + PAS_chr2-1_0199_COP_coated in the endoplasmic reticulum. PAS_chr2-1_0199_COPII_TransM_ERGL1B_sec_Sec12p_Sar1p_Sec23p_Sec24p_Bet1p_Bos1p_complex Pre budding complex forming for soluble proteins, no gene assigned.
- H2O + GTP + PAS_chr2-1_0199 → Phosphate + H+ + GDP + PAS_chr2-1_0199_COP_coated in the endoplasmic reticulum. PAS_chr2-1_0199_COPII_TransM_ERGL1B_sec_Sec12p_Sar1p_Shl23p_Lst1p_Bet1p_Bos1p_complex Pre budding complex forming for soluble proteins, no gene assigned.
- PAS_chr2-1_0199 → PAS_chr2-1_0199_mature in the Golgi. PAS_chr2-1_0199 Mature, no gene assigned.
- PAS_chr2-1_0212_misfolding → PAS_chr2-1_0212_subunit in the cytoplasm. PAS_chr2-1_0212_degradation_misfolding_c, no gene assigned.
- 998 H2O + 998 ATP + PAS_chr2-1_0212_subunit → 998 H+ + 998 Phosphate + 29 L-Glutamine + 42 L-Glutamate + 998 ADP + 12 L-Methionine + 60 L-Serine + 41 L-Alanine + 26 L-Aspartate + 50 Glycine + 27 L-Asparagine + 25 L-Arginine + 19 L-Tryptophan + 58 L-Phenylalanine + 38 L-Lysine + 30 L-Tyrosine + 52 L-Threonine + 7 L-Cysteine + 76 L-Leucine + 29 L-Histidine + 65 L-Valine + 36 L-Proline + 47 L-Isoleucine in the cytoplasm. r_PAS_chr2-1_0212_subunit_degradation, no gene assigned.
- 3 GDP-D-mannose + PAS_chr2-1_0212_M8 → 3 GDP + PAS_chr2-1_0212_M8_GNG_G1 in the Golgi. PAS chr2-1 0212 M8 GLNG Golgi N linked glycosylation I sec Och1p complex, no gene assigned.
- 5.4 GDP-D-mannose + PAS_chr2-1_0212_M8_GNG_G1 → 5.4 GDP + PAS_chr2-1_0212_M8_GNG_G2 in the Golgi. PAS chr2-1 0212 M8 GLNG Golgi N linked glycosylation II sec MPOLI complex, no gene assigned.
- 18 GDP-D-mannose + PAS_chr2-1_0212_M8_GNG_G2 → 18 GDP + PAS_chr2-1_0212_M8_GNG_G3 in the Golgi. PAS chr2-1 0212 M8 GLNG Golgi N linked glycosylation III sec MPoLII complex, no gene assigned.
- 0.6 GDP-D-mannose + PAS_chr2-1_0212_M8_GNG_G3 → 0.6 GDP + PAS_chr2-1_0212_M8_GNG_G4 in the Golgi. PAS chr2-1 0212 M8 GLNG Golgi N linked glycosylation II sec Mnn2pA complex, no gene assigned.
- PAS_chr2-1_0212_M8_GNG_G4 → PAS_chr2-1_0212_M8_GNG_G4_mature in the Golgi. PAS_chr2-1_0212_M8_GNG_G4 Mature, no gene assigned.
- 0.6 GDP-D-mannose + PAS_chr2-1_0212_M8_GNG_G3 → 0.6 GDP + PAS_chr2-1_0212_M8_GNG_G4 in the Golgi. PAS chr2-1 0212 M8 GLNG Golgi N linked glycosylation II sec Mnn2pB complex, no gene assigned.
- 0.6 GDP-D-mannose + PAS_chr2-1_0212_M8_GNG_G3 → 0.6 GDP + PAS_chr2-1_0212_M8_GNG_G4 in the Golgi. PAS chr2-1 0212 M8 GLNG Golgi N linked glycosylation II sec Mnn2pC complex, no gene assigned.
- PAS_chr2-1_0226_peptide → PAS_chr2-1_0226_folding in the mitochondrion. PAS_chr2-1_0226 folding into m, no gene assigned.
- PAS_chr4_0018_folding [mitochondrion] + PAS_chr4_0449_folding [mitochondrion] + PAS_chr2-1_0115_folding [cytoplasm] + PAS_chr3_0824_folding [mitochondrion] + PAS_chr3_0615_folding [mitochondrion] + PAS_chr2-1_0363_folding [mitochondrion] + PAS_chr4_0422_folding [cytoplasm] + PAS_chr2-2_0266_folding [mitochondrion] + PAS_chr2-1_0226_folding [mitochondrion] + PAS_chr2-1_0344_folding [mitochondrion] + PAS_chr2-2_0092_folding [mitochondrion] + PAS_chr3_0428_folding [mitochondrion] + PAS_chr3_0745_folding [mitochondrion] + PAS_chr4_0744_folding [mitochondrion] → CYOOm_no_1_fwd_complex [cytoplasm]. CYOOm_no_1_fwd_complex_formation, no gene assigned.
- PAS_chr2-1_0226_folding → PAS_chr2-1_0226_misfolding in the mitochondrion. PAS_chr2-1_0226 Misfolding, no gene assigned.
- PAS_chr2-1_0226_misfolding → PAS_chr2-1_0226_subunit in the mitochondrion. PAS_chr2-1_0226 Misfolding, no gene assigned.
- PAS_chr2-1_0230_peptide → PAS_chr2-1_0230_folding in the mitochondrion. PAS_chr2-1_0230 folding into m, no gene assigned.
- PAS_chr2-1_0230_folding → PAS_chr2-1_0230_misfolding in the mitochondrion. PAS_chr2-1_0230 Misfolding, no gene assigned.
- PAS_chr2-1_0230_misfolding → PAS_chr2-1_0230_subunit in the mitochondrion. PAS_chr2-1_0230 Misfolding, no gene assigned.
- PAS_chr2-1_0235_misfolding → PAS_chr2-1_0235_subunit in the cytoplasm. PAS_chr2-1_0235_degradation_misfolding_c, no gene assigned.
- 721 H2O + 721 ATP + PAS_chr2-1_0235_subunit → 721 H+ + 721 Phosphate + 13 L-Glutamine + 19 L-Glutamate + 721 ADP + 13 L-Methionine + 39 L-Serine + 61 L-Alanine + 25 L-Aspartate + 45 Glycine + 22 L-Asparagine + 19 L-Arginine + 20 L-Tryptophan + 31 L-Phenylalanine + 25 L-Lysine + 18 L-Tyrosine + 34 L-Threonine + 10 L-Cysteine + 47 L-Leucine + 9 L-Histidine + 42 L-Valine + 20 L-Proline + 44 L-Isoleucine in the cytoplasm. r_PAS_chr2-1_0235_subunit_degradation, no gene assigned.
- GDP-D-mannose + PAS_chr2-1_0235_M8 → GDP + PAS_chr2-1_0235_M8_GNG_G1 in the Golgi. PAS chr2-1 0235 M8 GLNG Golgi N linked glycosylation I sec Och1p complex, no gene assigned.
- 1.8 GDP-D-mannose + PAS_chr2-1_0235_M8_GNG_G1 → 1.8 GDP + PAS_chr2-1_0235_M8_GNG_G2 in the Golgi. PAS chr2-1 0235 M8 GLNG Golgi N linked glycosylation II sec MPOLI complex, no gene assigned.
- 6 GDP-D-mannose + PAS_chr2-1_0235_M8_GNG_G2 → 6 GDP + PAS_chr2-1_0235_M8_GNG_G3 in the Golgi. PAS chr2-1 0235 M8 GLNG Golgi N linked glycosylation III sec MPoLII complex, no gene assigned.
- 0.2 GDP-D-mannose + PAS_chr2-1_0235_M8_GNG_G3 → 0.2 GDP + PAS_chr2-1_0235_M8_GNG_G4 in the Golgi. PAS chr2-1 0235 M8 GLNG Golgi N linked glycosylation II sec Mnn2pA complex, no gene assigned.
- PAS_chr2-1_0235_M8_GNG_G4 → PAS_chr2-1_0235_M8_GNG_G4_mature in the Golgi. PAS_chr2-1_0235_M8_GNG_G4 Mature, no gene assigned.
- 0.2 GDP-D-mannose + PAS_chr2-1_0235_M8_GNG_G3 → 0.2 GDP + PAS_chr2-1_0235_M8_GNG_G4 in the Golgi. PAS chr2-1 0235 M8 GLNG Golgi N linked glycosylation II sec Mnn2pB complex, no gene assigned.
- 0.2 GDP-D-mannose + PAS_chr2-1_0235_M8_GNG_G3 → 0.2 GDP + PAS_chr2-1_0235_M8_GNG_G4 in the Golgi. PAS chr2-1 0235 M8 GLNG Golgi N linked glycosylation II sec Mnn2pC complex, no gene assigned.
- PAS_chr2-1_0238_peptide → PAS_chr2-1_0238_folding in the mitochondrion. PAS_chr2-1_0238 folding into m, no gene assigned.
- PAS_chr2-1_0238_folding → PAS_chr2-1_0238_misfolding in the mitochondrion. PAS_chr2-1_0238 Misfolding, no gene assigned.
- PAS_chr2-1_0238_misfolding → PAS_chr2-1_0238_subunit in the mitochondrion. PAS_chr2-1_0238 Misfolding, no gene assigned.
- PAS_chr2-1_0242_peptide → PAS_chr2-1_0242_folding in the vacuole. PAS_chr2-1_0242 folding into v, no gene assigned.
- PAS_chr2-1_0242_folding → PAS_chr2-1_0242_misfolding in the vacuole. PAS_chr2-1_0242 Misfolding, no gene assigned.
- PAS_chr2-1_0242_misfolding → PAS_chr2-1_0242_subunit in the vacuole. PAS_chr2-1_0242 Misfolding, no gene assigned.
- PAS_chr2-1_0256_misfolding → PAS_chr2-1_0256_subunit in the cytoplasm. PAS_chr2-1_0256_degradation_misfolding_c, no gene assigned.
- 947 H2O + 947 ATP + PAS_chr2-1_0256_subunit → 947 H+ + 947 Phosphate + 19 L-Glutamine + 24 L-Glutamate + 947 ADP + 16 L-Methionine + 61 L-Serine + 32 L-Alanine + 35 L-Aspartate + 53 Glycine + 34 L-Asparagine + 28 L-Arginine + 22 L-Tryptophan + 48 L-Phenylalanine + 31 L-Lysine + 34 L-Tyrosine + 46 L-Threonine + 9 L-Cysteine + 83 L-Leucine + 23 L-Histidine + 59 L-Valine + 36 L-Proline + 37 L-Isoleucine in the cytoplasm. r_PAS_chr2-1_0256_subunit_degradation, no gene assigned.
- GDP-D-mannose + PAS_chr2-1_0256_M8 → GDP + PAS_chr2-1_0256_M8_GNG_G1 in the Golgi. PAS chr2-1 0256 M8 GLNG Golgi N linked glycosylation I sec Och1p complex, no gene assigned.
- 1.8 GDP-D-mannose + PAS_chr2-1_0256_M8_GNG_G1 → 1.8 GDP + PAS_chr2-1_0256_M8_GNG_G2 in the Golgi. PAS chr2-1 0256 M8 GLNG Golgi N linked glycosylation II sec MPOLI complex, no gene assigned.
- 6 GDP-D-mannose + PAS_chr2-1_0256_M8_GNG_G2 → 6 GDP + PAS_chr2-1_0256_M8_GNG_G3 in the Golgi. PAS chr2-1 0256 M8 GLNG Golgi N linked glycosylation III sec MPoLII complex, no gene assigned.
- 0.2 GDP-D-mannose + PAS_chr2-1_0256_M8_GNG_G3 → 0.2 GDP + PAS_chr2-1_0256_M8_GNG_G4 in the Golgi. PAS chr2-1 0256 M8 GLNG Golgi N linked glycosylation II sec Mnn2pA complex, no gene assigned.
- PAS_chr2-1_0256_M8_GNG_G4 → PAS_chr2-1_0256_M8_GNG_G4_mature in the Golgi. PAS_chr2-1_0256_M8_GNG_G4 Mature, no gene assigned.
- 0.2 GDP-D-mannose + PAS_chr2-1_0256_M8_GNG_G3 → 0.2 GDP + PAS_chr2-1_0256_M8_GNG_G4 in the Golgi. PAS chr2-1 0256 M8 GLNG Golgi N linked glycosylation II sec Mnn2pB complex, no gene assigned.
- 0.2 GDP-D-mannose + PAS_chr2-1_0256_M8_GNG_G3 → 0.2 GDP + PAS_chr2-1_0256_M8_GNG_G4 in the Golgi. PAS chr2-1 0256 M8 GLNG Golgi N linked glycosylation II sec Mnn2pC complex, no gene assigned.
- PAS_chr2-1_0257_misfolding → PAS_chr2-1_0257_subunit in the cytoplasm. PAS_chr2-1_0257_degradation_misfolding_c, no gene assigned.